Pathway: Pyruvate metabolism - Mycobacterium tuberculosis Erdman = ATCC 35801
KEGG pathway mtn00620
Organism: Mycobacterium tuberculosis Erdman = ATCC 35801 (Prokaryotes > Bacteria > Actinomycetota > Mycobacterium)
Derived from the reference map by orthology, which does not show that the pathway is active here.
Class: Metabolism > Carbohydrate metabolism

[Pyruvate oxidation, pyruvate => acetyl-CoA (module M00307, complete in this genome)]
Step 1: Pyruvate + Thiamin diphosphate => 2-(alpha-Hydroxyethyl)thiamine diphosphate. Pyruvate + Thiamin diphosphate <=> 2-(alpha-Hydroxyethyl)thiamine diphosphate + CO2 (R00014, EC 1.2.4.1). Catalysed by pyruvate dehydrogenase E1 component: aceE (ERDMAN_2466).
Step 2: 2-(alpha-Hydroxyethyl)thiamine diphosphate + Enzyme N6-(lipoyl)lysine <=> [Dihydrolipoyllysine-residue acetyltransferase] S-acetyldihydrolipoyllysine + Thiamin diphosphate (R03270, EC 1.2.4.1). Catalysed by pyruvate dehydrogenase E1 component: aceE.
Step 3: [Dihydrolipoyllysine-residue acetyltransferase] S-acetyldihydrolipoyllysine <=> Acetyl-CoA + Enzyme N6-(dihydrolipoyl)lysine. Acetyl-CoA + Enzyme N6-(dihydrolipoyl)lysine <=> CoA + [Dihydrolipoyllysine-residue acetyltransferase] S-acetyldihydrolipoyllysine (R02569, EC 2.3.1.12). Catalysed by pyruvate dehydrogenase E2 component (dihydrolipoyllysine-residue acetyltransferase): dlaT (ERDMAN_2433).
Alternative to steps 1-3: Pyruvate => Acetyl-CoA. Pyruvate + CoA + NAD+ <=> Acetyl-CoA + CO2 + NADH + H+ (R00209, EC 1.2.1.104). Catalysed by pyruvate dehydrogenase E1 component: aceE; dihydrolipoyl dehydrogenase: lpd (ERDMAN_0507); pyruvate dehydrogenase E2 component (dihydrolipoyllysine-residue acetyltransferase): dlaT. Alternatively: 2 Reduced ferredoxin + Acetyl-CoA + CO2 + 2 H+ <=> 2 Oxidized ferredoxin + Pyruvate + CoA (R01196, EC 1.2.7.11). Catalysed by 2-oxoglutarate/2-oxoacid ferredoxin oxidoreductase subunit alpha: ERDMAN_2701; 2-oxoglutarate/2-oxoacid ferredoxin oxidoreductase subunit beta: ERDMAN_2700.
Step 4: Enzyme N6-(dihydrolipoyl)lysine <=> Enzyme N6-(lipoyl)lysine. Enzyme N6-(dihydrolipoyl)lysine + NAD+ <=> Enzyme N6-(lipoyl)lysine + NADH + H+ (R07618, EC 1.8.1.4). Catalysed by dihydrolipoyl dehydrogenase: lpd.

[Phosphate acetyltransferase-acetate kinase pathway, acetyl-CoA => acetate (module M00579, complete in this genome)]
Step 1: Acetyl-CoA <=> Acetyl phosphate. Acetyl-CoA + Orthophosphate <=> CoA + Acetyl phosphate (R00230, EC 2.3.1.8). Catalysed by phosphate acetyltransferase: pta (ERDMAN_0450).
Step 2: Acetyl phosphate <=> Acetate. ATP + Acetate <=> ADP + Acetyl phosphate (R00315, EC 2.7.2.1). Catalysed by acetate kinase: ackA (ERDMAN_0451).

[Further reactions]
Pyruvate <=> Phosphoenolpyruvate. ATP + Pyruvate + Orthophosphate <=> AMP + Phosphoenolpyruvate + Diphosphate (R00206, EC 2.7.9.1). Catalysed by pyruvate, orthophosphate dikinase: ppdK (ERDMAN_1262).
Oxaloacetate <=> (S)-Malate. (S)-Malate + NAD+ <=> Oxaloacetate + NADH + H+ (R00342, EC 1.1.1.37). Catalysed by malate dehydrogenase: mdh (ERDMAN_1386).
Phosphoenolpyruvate => Pyruvate. ATP + Pyruvate <=> ADP + Phosphoenolpyruvate (R00200, EC 2.7.1.40). Catalysed by pyruvate kinase: pykA (ERDMAN_1778).
Acetyl phosphate => Acetate. Acetyl phosphate + H2O <=> Acetate + Orthophosphate (R00317, EC 3.6.1.7). Catalysed by acylphosphatase: acyP (ERDMAN_3204).
Acetate <=> Acetyl adenylate. ATP + Acetate <=> Diphosphate + Acetyl adenylate (R00316, EC 6.2.1.1). Catalysed by acetyl-CoA synthetase: acs (ERDMAN_4014).
Acetyl adenylate <=> Acetyl-CoA. Acetyl adenylate + CoA <=> AMP + Acetyl-CoA (R00236, EC 6.2.1.1). Catalysed by acetyl-CoA synthetase: acs.
Acetyl-CoA => Acetoacetyl-CoA. 2 Acetyl-CoA <=> CoA + Acetoacetyl-CoA (R00238, EC 2.3.1.16, 2.3.1.9). Catalysed by acetyl-CoA C-acetyltransferase: ERDMAN_2059, fadA (ERDMAN_0951), ERDMAN_1011, fadA2 (ERDMAN_0272), fadA4 (ERDMAN_1483), ltp3 (ERDMAN_3863), fadA5 (ERDMAN_3891), fadA6 (ERDMAN_3901), fadA3 (ERDMAN_1199).
Acetyl-CoA => (S)-Malate. (S)-Malate + CoA <=> Acetyl-CoA + H2O + Glyoxylate (R00472, EC 2.3.3.9). Catalysed by malate synthase: glcB (ERDMAN_2026).
(S)-Malate <=> Pyruvate. (S)-Malate + NAD+ <=> Pyruvate + CO2 + NADH + H+ (R00214, EC 1.1.1.38). Catalysed by malate dehydrogenase (oxaloacetate-decarboxylating): mez (ERDMAN_2557).
Pyruvate => Oxaloacetate. ATP + Pyruvate + HCO3- <=> ADP + Orthophosphate + Oxaloacetate (R00344, EC 6.4.1.1). Catalysed by pyruvate carboxylase: pca (ERDMAN_3251).
Acetyl-CoA => Malonyl-CoA. ATP + Acetyl-CoA + HCO3- <=> ADP + Orthophosphate + Malonyl-CoA (R00742, EC 6.4.1.2). Catalysed by acetyl-CoA carboxylase biotin carboxyl carrier protein: TB7.3 (ERDMAN_3534); acetyl-CoA/propionyl-CoA/long-chain acyl-CoA carboxylase, biotin carboxylase, biotin carboxyl carrier protein: accA3 (ERDMAN_3601); acetyl-CoA/propionyl-CoA carboxylase carboxyl transferase subunit: accD6 (ERDMAN_2472).
Acetyl-CoA => alpha-Isopropylmalate. alpha-Isopropylmalate + CoA <=> Acetyl-CoA + 3-Methyl-2-oxobutanoic acid + H2O (R01213, EC 2.3.3.13). Catalysed by 2-isopropylmalate synthase: leuA (ERDMAN_4064).
Phosphoenolpyruvate => Pyruvate. Nucleoside triphosphate + Pyruvate <=> NDP + Phosphoenolpyruvate (R02320, EC 2.7.1.40). Catalysed by pyruvate kinase: pykA.
Oxaloacetate <=> Phosphoenolpyruvate. GTP + Oxaloacetate <=> GDP + Phosphoenolpyruvate + CO2 (R00431, EC 4.1.1.32). Catalysed by phosphoenolpyruvate carboxykinase (GTP): pckA (ERDMAN_0238).
Oxaloacetate <=> Phosphoenolpyruvate. ITP + Oxaloacetate <=> IDP + Phosphoenolpyruvate + CO2 (R00726, EC 4.1.1.32). Catalysed by phosphoenolpyruvate carboxykinase (GTP): pckA.
(S)-Malate <=> Fumarate. (S)-Malate <=> Fumarate + H2O (R01082, EC 4.2.1.2). Catalysed by fumarate hydratase, class II: fumC (ERDMAN_1230).
Fumarate => Succinate. Quinone + Succinate <=> Hydroquinone + Fumarate (R02164, EC 1.3.5.1). Catalysed by succinate dehydrogenase flavoprotein subunit: frdA (ERDMAN_1728); succinate dehydrogenase iron-sulfur subunit: frdB (ERDMAN_1729); succinate dehydrogenase subunit C: frdC (ERDMAN_1730); succinate dehydrogenase subunit D: frdD (ERDMAN_1731).
(S)-Malate <=> Oxaloacetate. (S)-Malate + FAD <=> Oxaloacetate + FADH2 (R01257, EC 1.1.5.4). Catalysed by malate dehydrogenase (quinone): mqo (ERDMAN_3127).
(S)-Lactate => Pyruvate. (S)-Lactate + 2 Ferricytochrome c <=> Pyruvate + 2 Ferrocytochrome c + 2 H+ (R00196, EC 1.1.2.3). Catalysed by L-lactate dehydrogenase (cytochrome): lldD2 (ERDMAN_2064).
Ethanol <=> Acetaldehyde. Ethanol + NADP+ <=> Acetaldehyde + NADPH + H+ (R00746, EC 1.1.1.2). Catalysed by alcohol dehydrogenase (NADP+): adhC (ERDMAN_3333).
Acetaldehyde <=> Acetyl-CoA. Acetaldehyde + CoA + NAD+ <=> Acetyl-CoA + NADH + H+ (R00228, EC 1.2.1.10). Catalysed by acetaldehyde dehydrogenase: ERDMAN_3879.
Acetaldehyde <=> Acetate. Acetaldehyde + NAD+ + H2O <=> Acetate + NADH + H+ (R00710, EC 1.2.1.3). Catalysed by aldehyde dehydrogenase (NAD+): ERDMAN_0169, ERDMAN_0250, aldA (ERDMAN_0850).
Acetaldehyde <=> Acetate. Acetaldehyde + NADP+ + H2O <=> Acetate + NADPH + H+ (R00711, EC 1.2.1.-). Catalysed by aldehyde dehydrogenase: ERDMAN_0503.
Ethanol <=> Acetaldehyde. Ethanol + NAD+ <=> Acetaldehyde + NADH + H+ (R00754, EC 1.1.1.1). Catalysed by alcohol dehydrogenase: adh (ERDMAN_1706); S-(hydroxymethyl)glutathione dehydrogenase / alcohol dehydrogenase: adhB (ERDMAN_0843); alcohol dehydrogenase, propanol-preferring: adhA (ERDMAN_2053).
(R)-S-Lactoylglutathione => (R)-Lactate. (R)-S-Lactoylglutathione + H2O <=> Glutathione + (R)-Lactate (R01736, EC 3.1.2.6). Catalysed by hydroxyacylglutathione hydrolase: ERDMAN_2840.

[Compounds on the reference map, across all species]
Pyruvate; Acetyl-CoA; Acetate; Oxaloacetate; Succinate; Formate; Thiamin diphosphate; Phosphoenolpyruvate; Malonyl-CoA; Acetaldehyde; Fumarate; (S)-Malate; (S)-Lactate; Acetyl phosphate; (R)-Lactate; Acetoacetyl-CoA; (S)-Lactaldehyde; Ethanol; Methylglyoxal; (R)-Lactaldehyde; (R)-2-Hydroxybutane-1,2,4-tricarboxylate; (R)-2-Ethylmalate; alpha-Isopropylmalate; Acetylenedicarboxylate; (R)-S-Lactoylglutathione; 2-Hydroxyethylenedicarboxylate; 2-(alpha-Hydroxyethyl)thiamine diphosphate; Acetyl adenylate; 2-Propylmalate; Enzyme N6-(lipoyl)lysine; Enzyme N6-(dihydrolipoyl)lysine; [Dihydrolipoyllysine-residue acetyltransferase] S-acetyldihydrolipoyllysine

[Modules complete in this genome]
Phosphate acetyltransferase-acetate kinase pathway, acetyl-CoA => acetate (M00579)
Pyruvate oxidation, pyruvate => acetyl-CoA (M00307)

[Related pathways]
Glycolysis / Gluconeogenesis; Citrate cycle (TCA cycle); Fatty acid biosynthesis; Alanine, aspartate and glutamate metabolism; Glycine, serine and threonine metabolism; Valine, leucine and isoleucine biosynthesis; Lysine biosynthesis; Glyoxylate and dicarboxylate metabolism; Propanoate metabolism; Butanoate metabolism; Nicotinate and nicotinamide metabolism
